One subsystem of BOFsensitivity_Pt (jdtibochab/sensitivityAnalysis), a genome-scale metabolic model of Phaeodactylum tricornutum CCAP 1055/1: 7 reactions and 6 genes.

1. Sulfite:oxygen oxidoreductase Sulfur metabolism EC:1.8.3.1
   H2O + O2 + Sulfite => Hydrogen peroxide + Sulfate  (mitochondrion)
   Genes: PHATRDRAFT_44482

2. 3',5'-bisphosphate nucleotidase, EC 3.1.3.7, 3.1.3.97
   H2O + Adenosine 3',5'-bisphosphate => Phosphate + AMP  (cytosol)
   Genes: PHATRDRAFT_31948

3. Sulfite reductase (ferredoxin)
   7 H+ + 6 Reduced ferredoxin + Sulfite => 3 H2O + 6 Oxidized ferredoxin + Hydrogen sulfide  (chloroplast)
   Genes: PHATRDRAFT_9538

4. ATP:adenylylsulfate 3'-phosphotransferase, chloroplast, EC 2.7.1.25
   ATP + Adenosine 5'-phosphosulfate => H+ + ADP + 3'-Phosphoadenylyl sulfate  (chloroplast)
   Genes: PHATRDRAFT_42282

5. Phosphoadenosine-phosphosulfate reductase, EC 1.8.4.8
   Reduced thioredoxin + 3'-Phosphoadenylyl sulfate => 2 H+ + Oxidized thioredoxin + Sulfite + Adenosine 3',5'-bisphosphate  (chloroplast)
   Genes: Phatr3_EG02399

6. 3",5"-Bisphosphate nucleotidase (pap), EC 3.1.3.7, 3.1.3.97
   H2O + Adenosine 3',5'-bisphosphate => Phosphate + AMP  (chloroplast)
   Genes: PHATRDRAFT_41875

7. 3",5"-Bisphosphate nucleotidase (paps), EC 3.1.3.7
   H2O + 3'-Phosphoadenylyl sulfate => Phosphate + Adenosine 5'-phosphosulfate  (chloroplast)
   Genes: PHATRDRAFT_41875

Genes: PHATRDRAFT_9538, PHATRDRAFT_42282, Phatr3_EG02399, PHATRDRAFT_44482, PHATRDRAFT_41875, PHATRDRAFT_31948

Subsystem: Sulfur metabolism